filtered-Reactions.tbl (DriesClose/Validation-PaRMMoSaHN): dTDP-N-acetylviosamine biosynthesis
Organism: an organism or community that the file does not name
5 reactions and 5 genes.

1. dTTP:alpha-D-glucose-1-phosphate thymidylyltransferase, EC 2.7.7.24
   Glucose-1-phosphate + TTP <-> PPi + dTDPglucose  (cytosol)
   Genes: NOEMGP_04110 or NOEMGP_10780

2. dTDPglucose 4,6-hydro-lyase, EC 4.2.1.46
   dTDPglucose -> H2O + dTDP-4-oxo-6-deoxy-D-glucose  (cytosol)
   Genes: NOEMGP_04105 or NOEMGP_10775

3. dTDP-4-acetamido-4,6-dideoxy-D-glucose:2-oxoglutarate aminotransferase, EC 2.6.1.33
   H+ + 2-Oxoglutarate + CoA + dTDP-4-acetamido-4,6-dideoxy-D-glucose <-> L-Glutamate + Acetyl-CoA + dTDP-4-oxo-6-deoxy-D-glucose  (cytosol)
   Genes: NOEMGP_04100

4. dTDP-4-amino-4,6-dideoxy-D-glucose:2-oxoglutarate aminotransferase, EC 2.6.1.33
   2-Oxoglutarate + dTDP-4-amino-4,6-dideoxy-D-glucose <-> L-Glutamate + dTDP-4-oxo-6-deoxy-D-glucose  (cytosol)
   Genes: NOEMGP_04100

5. dTDP-4-amino-4,6-dideoxy-D-galactose:2-oxoglutarate aminotransferase, EC 2.6.1.33
   2-Oxoglutarate + dTDP-4-amino-4,6-dideoxy-D-galactose <-> L-Glutamate + dTDP-4-oxo-6-deoxy-D-glucose  (cytosol)
   Genes: NOEMGP_04100